A KEGG organism pathway
Organism: Burkholderia pseudomallei TSV202 (Prokaryotes > Bacteria > Betaproteobacteria > Burkholderia)
Projected from a reference pathway through KEGG orthologs, so not all of it need apply to this organism.

Reaction sequence 1:
(1) Triacylglycerol => 1,2-Diacyl-sn-glycerol. Triacylglycerol + H2O <=> 1,2-Diacyl-sn-glycerol + Fatty acid (R02250, EC 3.1.1.3). Catalysed by triacylglycerol lipase: lip (X994_4725), lipA (X994_5362).
(2) 1,2-Diacyl-sn-glycerol => 1-Acylglycerol. 1,2-Diacyl-sn-glycerol + H2O <=> 1-Acylglycerol + Fatty acid (R02687, EC 3.1.1.3). Catalysed by triacylglycerol lipase: lip, lipA.
(3) 1-Acylglycerol => Glycerol. 1-Acylglycerol + H2O <=> Glycerol + Fatty acid (R01351, EC 3.1.1.23). Catalysed by acylglycerol lipase: X994_3645.

Further reactions:
- 1-Acyl-sn-glycerol 3-phosphate => Phosphatidate. Phosphatidate + CoA <=> 1-Acyl-sn-glycerol 3-phosphate + Acyl-CoA (R02241, EC 2.3.1.51). Catalysed by 1-acyl-sn-glycerol-3-phosphate acyltransferase: X994_2050, X994_3471.
- Glycerol => sn-Glycerol 3-phosphate. ATP + Glycerol <=> ADP + sn-Glycerol 3-phosphate (R00847, EC 2.7.1.30). Catalysed by glycerol kinase: glpK (X994_2028).
- Acyl phosphate + sn-Glycerol 3-phosphate => 1-Acyl-sn-glycerol 3-phosphate. Acyl phosphate + sn-Glycerol 3-phosphate <=> 1-Acyl-sn-glycerol 3-phosphate + Orthophosphate (R12241, EC 2.3.1.275). Catalysed by acyl phosphate:glycerol-3-phosphate acyltransferase: plsY (X994_1870).
- 1,2-Diacyl-sn-glycerol => Phosphatidate. ATP + 1,2-Diacyl-sn-glycerol <=> ADP + Phosphatidate (R02240, EC 2.7.1.107). Catalysed by diacylglycerol kinase (ATP): X994_1546.
- Digalactosyl-diacylglycerol => 1,2-Diacyl-3-beta-D-galactosyl-sn-glycerol. Digalactosyl-diacylglycerol + H2O <=> 1,2-Diacyl-3-beta-D-galactosyl-sn-glycerol + D-Galactose (R04470, EC 3.2.1.22). Catalysed by alpha-galactosidase: X994_4988.
- 1,2-Diacyl-sn-glycerol => 1,2-Diacyl-3-alpha-D-glucosyl-sn-glycerol. UDP-glucose + 1,2-Diacyl-sn-glycerol <=> UDP + 1,2-Diacyl-3-alpha-D-glucosyl-sn-glycerol (R10850, EC 2.4.1.337). Catalysed by 1,2-diacylglycerol 3-alpha-glucosyltransferase/glucuronosyltransferase: X994_1545.
- Glycerone => Glycerone phosphate. ATP + Glycerone <=> ADP + Glycerone phosphate (R01011, EC 2.7.1.29). Catalysed by triose/dihydroxyacetone kinase / FAD-AMP lyase (cyclizing): X994_748.
- Glycerone => Glycerone phosphate. Phosphoenolpyruvate + Glycerone <=> Pyruvate + Glycerone phosphate (R01012, EC 2.7.1.121). Catalysed by phosphoenolpyruvate---glycerone phosphotransferase subunit DhaK: X994_4364; phosphoenolpyruvate---glycerone phosphotransferase subunit DhaL: dhaL (X994_4363).
- D-Glyceraldehyde <=> D-Glycerate. D-Glyceraldehyde + NAD+ + H2O <=> D-Glycerate + NADH + H+ (R01752, EC 1.2.1.3). Catalysed by aldehyde dehydrogenase (NAD+): X994_1715, X994_684, X994_6552, X994_6299.
- D-Glycerate => 2-Phospho-D-glycerate. D-Glycerate + ATP <=> 2-Phospho-D-glycerate + ADP (R08572, EC 2.7.1.165). Catalysed by glycerate 2-kinase: X994_530, X994_4554.
- Glycerol <=> D-Glyceraldehyde. Glycerol + NADP+ <=> D-Glyceraldehyde + NADPH + H+ (R01041, EC 1.1.1.2). Catalysed by alcohol dehydrogenase (NADP+): X994_2510.
- Acyl-[acyl-carrier protein] => Acyl phosphate. Acyl-[acyl-carrier protein] + Orthophosphate <=> Acyl phosphate + Acyl-carrier protein (R12240, EC 2.3.1.274). Catalysed by phosphate acyltransferase: plsX (X994_3711).

This pathway is Glycerolipid metabolism - Burkholderia pseudomallei TSV202.
KEGG pathway but00561
Class: Metabolism > Lipid metabolism

Modules complete in this genome:
- Acylglycerol degradation (M00098)
